AGORA2 Staphylococcus aureus M1291: Beta-alanine metabolism
Organism: Staphylococcus aureus M1291
4 reactions and 3 genes.

1. Aminobutyraldehyde Dehydrogenase (ABUTD), EC 1.2.1.-, 1.2.1.19, 1.2.1.3
   4-Aminobutanal + Water + Nicotinamide adenine dinucleotide => 4-Aminobutanoate + 2 proton + Nicotinamide adenine dinucleotide - reduced  (cytosol)
   Genes: U7M_RS13245 or U7M_RS14140

2. 4-Aminobutyraldehyde:nad[c]+ oxidoreductase (ABUTR), EC 1.2.1.3
   4-Aminobutanal + Water + Nicotinamide adenine dinucleotide phosphate <=> 4-Aminobutanoate + 2 proton + Nicotinamide adenine dinucleotide phosphate - reduced  (cytosol)
   Genes: U7M_RS14140 or U7M_RS13245

3. Aspartate 1-Decarboxylase (ASP1DC), EC 4.1.1.11, 4.1.1.15
   L-aspartate + proton => beta-alanine + Carbon dioxide  (cytosol)
   Genes: 1158484.3.2474.peg

4. Beta-Aminopropion Aldehyde:NAD+ Oxidoreductase (BAMPPALDOX)
   beta-Aminopropion aldehyde + Water + Nicotinamide adenine dinucleotide => beta-alanine + 2 proton + Nicotinamide adenine dinucleotide - reduced  (cytosol)
   Genes: U7M_RS13245 or U7M_RS14140